Murein Biosynthesis in Alistipes senegalensis JC50
Subsystem of EMBL GEMs Alistipes senegalensis JC50, a genome-scale metabolic model of Alistipes senegalensis JC50. It holds 8 reactions and 3 genes.
The model file names no subsystems; reactions are grouped by the subsystem or pathway that their identifiers have in BiGG, VMH, KEGG or MetaCyc, so a group may be only a fragment of its pathway.

reaction | equation | compartment | EC | gene rule | PMID
N-Acetylneuraminate pyruvate-lyase | N-Acetyl-D-mannosamine + H2O + Phosphoenolpyruvate -> N-Acetylneuraminate + Phosphate | cytosol | 2.5.1.56 | - | -
Murein D,D-carboxypeptidase (murein5p3p) (periplasm) | H2O + Two linked disacharide pentapeptide and tripeptide murein units (uncrosslinked, middle of chain) -> D-Alanine + Two linked disacharide tetrapeptide and tripeptide murein units (uncrosslinked, middle of chain) | periplasm | 3.4.16.4 | - | -
Murein polymerizing transglycosylase | 2 Undecaprenyl-diphospho-N-acetylmuramoyl-(N-acetylglucosamine)-L-ala-D-glu-meso-2,6-diaminopimeloyl-D-ala-D-ala [cytosol] -> 2 H+ [cytosol] + 2 Undecaprenyl diphosphate [cytosol] + Two linked disacharide pentapeptide murein units (uncrosslinked, middle of chain) [periplasm] | several | - | WP_019151421.1 or WP_019151867.1 | -
Murein crosslinking transpeptidase 1B:(A2pm->A2pm) (periplasm) | Two linked disacharide pentapeptide murein units (uncrosslinked, middle of chain) -> D-Alanyl-D-alanine + Two disacharide linked murein units, pentapeptide corsslinked tripeptide (A2pm->A2pm) (middle of chain) | periplasm | - | WP_019149309.1 | -
Murein L,D-carboxypeptidase (murein5px3p) (periplasm) | H2O + Two disacharide linked murein units, pentapeptide corsslinked tripeptide (A2pm->A2pm) (middle of chain) -> D-Alanyl-D-alanine + Two disacharide linked murein units, tripeptide crosslinked tripeptide (A2pm->A2pm) (middle of chain) | periplasm | 3.4.17.13 | - | -
Murein polymerizing transglycosylase 2 (three linked units) | Undecaprenyl-diphospho-N-acetylmuramoyl-(N-acetylglucosamine)-L-ala-D-glu-meso-2,6-diaminopimeloyl-D-ala-D-ala [cytosol] + Two linked disacharide pentapeptide murein units (uncrosslinked, middle of chain) [periplasm] -> H+ [cytosol] + Undecaprenyl diphosphate [cytosol] + Three linked disacharide pentapeptide murein units (uncrosslinked, middle of chain) [periplasm] | several | - | - | -
Murein crosslinking transpeptidase 1A:(A2pm->D-ala) (periplasm) | Three linked disacharide pentapeptide murein units (uncrosslinked, middle of chain) -> 2 D-Alanine + Three disacharide linked murein units (pentapeptide crosslinked tetrapeptide (A2pm->D-ala) tetrapeptide corsslinked tetrapeptide (A2pm->D-ala)) (middle of chain) | periplasm | - | WP_019149309.1 | -
Murein D,D-carboxypeptidase (murein5px4px4p) (periplasm) | H2O + Three disacharide linked murein units (pentapeptide crosslinked tetrapeptide (A2pm->D-ala) tetrapeptide corsslinked tetrapeptide (A2pm->D-ala)) (middle of chain) -> D-Alanine + Three disacharide linked murein units (tetrapeptide crosslinked tetrapeptide (A2pm->D-ala) & tetrapeptide corsslinked tetrapeptide (A2pm->D-ala)) (middle of chain) | periplasm | 3.4.16.4 | - | -

Genes: WP_019149309.1, WP_019151421.1, WP_019151867.1